One subsystem of SRR9274786.asm1 (Gibbons-Lab/2021_microbiome_course_data), a genome-scale metabolic model of an organism or community that the file does not name: 5 reactions and 7 genes.
The model file names no subsystems; reactions are grouped by the subsystem or pathway that their identifiers have in BiGG, VMH, KEGG or MetaCyc, so a group may be only a fragment of its pathway.

- Cellobiose + H2O <=> 2 D-Glucose in the cytosol. Beta-glucosidase (EC 3.2.1.21, 3.2.1.74), encoded by k141_162_20 or k141_324_8.
- H2O + Maltose 6'-phosphate <=> D-Glucose 6-phosphate + D-Glucose in the cytosol. Maltose 6  phosphate glucosidase (EC 3.2.1.122), no gene assigned.
- ATP + Cellobiose + H2O => ADP + D-Glucose 6-phosphate + D-Glucose + H+ in the cytosol. Beta-glucoside kinase, encoded by k141_170_2.
- H2O + Maltose => 2 D-Glucose in the cytosol. Alpha glucosidase (EC 3.2.1.20), encoded by k141_249_13 or k141_381_18 or k141_381_24.
- Beta D Glucose 1 phosphate => D-Glucose 6-phosphate in the cytosol. PGMT_2, encoded by k141_429_9.

Genes: k141_162_20, k141_324_8, k141_170_2, k141_249_13, k141_381_18, k141_381_24, k141_429_9

Subsystem: Starch and sucrose metabolism